Lactobacillus parabuchneri strain FAM21834 (Tjmoutinho/Lactobacillus): Pyrimidine metabolism
Organism: Lentilactobacillus parabuchneri
38 reactions and 36 genes.
The model file names no subsystems; reactions are grouped by the subsystem or pathway that their identifiers have in BiGG, VMH, KEGG or MetaCyc, so a group may be only a fragment of its pathway.

reaction | equation | compartment | EC | gene rule | PMID
rxn00364_c: ATP:CMP phosphotransferase | ATP + CMP + H+ ⇌ ADP + CDP | cytosol | 2.7.4.14, 2.7.4.25 | 152331_._20_._peg_._2353 | -
rxn06076_c: 2'-Deoxycytidine diphosphate:oxidized-thioredoxin 2'-oxidoreductase | CDP + trdrd → H2O + dCDP + trdox | cytosol | 1.17.4.1 | 152331_._20_._peg_._1273 and 152331_._20_._peg_._1936 and 152331_._20_._peg_._1937 | -
rxn01219_c: ATP:dCMP phosphotransferase | ATP + H+ + dCMP ⇌ ADP + dCDP | cytosol | 2.7.4.14, 2.7.4.25 | 152331_._20_._peg_._2353 | -
rxn05289_c: NADPH:oxidized-thioredoxin oxidoreductase | NADPH + H+ + trdox ⇌ NADP + trdrd | cytosol | 1.6.4.5, 1.8.1.9 | 152331_._20_._peg_._1985 or 152331_._20_._peg_._391 | -
rxn06075_c: 2'-Deoxyuridine 5'-diphosphate:oxidized-thioredoxin 2'-oxidoreductase | UDP + trdrd → H2O + dUDP + trdox | cytosol | 1.17.4.1 | 152331_._20_._peg_._1273 and 152331_._20_._peg_._1936 and 152331_._20_._peg_._1937 | -
rxn01517_c: ATP:dUMP phosphotransferase | ATP + H+ + dUMP ⇌ ADP + dUDP | cytosol | 2.7.4.4, 2.7.4.9 | 152331_._20_._peg_._2245 | -
rxn05235_c: 2'-Deoxyuridine 5'-triphosphate:oxydized-thioredoxin 2'-oxidoreductase | CTP + trdrd → H2O + dCTP + trdox | cytosol | 1.17.4.2 | - | -
rxn01217_c: dCMP aminohydrolase | H2O + H+ + dCMP → NH3 + dUMP | cytosol | 3.5.4.12 | 152331_._20_._peg_._131 | -
rxn01518_c: ATP:deoxyuridine 5'-phosphotransferase | ATP + Deoxyuridine ⇌ ADP + H+ + dUMP | cytosol | 2.7.1.21 | 152331_._20_._peg_._23 | -
rxn01520_c: 5,10-Methylenetetrahydrofolate:dUMP C-methyltransferase | 5-10-Methylenetetrahydrofolate + dUMP → dTMP + Dihydrofolate | cytosol | 2.1.1.45 | 152331_._20_._peg_._2344 | -
rxn01143_c: ATP:thymidine 5'-phosphotransferase | ATP + Thymidine ⇌ ADP + H+ + dTMP | cytosol | 2.7.1.21 | 152331_._20_._peg_._23 | -
rxn01513_c: ATP:dTMP phosphotransferase | ATP + H+ + dTMP ⇌ ADP + dTDP | cytosol | 2.7.4.12, 2.7.4.13, 2.7.4.9 | 152331_._20_._peg_._1945 | -
rxn01465_c: (S)-Dihydroorotate amidohydrolase | H2O + S-Dihydroorotate ⇌ H+ + N-Carbamoyl-L-aspartate | cytosol | 3.5.2.3 | 152331_._20_._peg_._622 | -
rxn00707_c: ITP:cytidine 5'-phosphotransferase | ITP + Cytidine ⇌ CMP + H+ + IDP | cytosol | 2.7.1.48 | 152331_._20_._peg_._2353 | -
rxn00715_c: ITP:uridine 5'-phosphotransferase | ITP + Uridine ⇌ H+ + IDP + UMP | cytosol | 2.7.1.48 | 152331_._20_._peg_._2206 | -
rxn00713_c: GTP:uridine 5'-phosphotransferase | GTP + Uridine ⇌ GDP + H+ + UMP | cytosol | 2.7.1.48 | 152331_._20_._peg_._2206 | -
rxn00119_c: ATP:UMP phosphotransferase | ATP + H+ + UMP ⇌ ADP + UDP | cytosol | 2.7.4.14, 2.7.4.22, 2.7.4.4 | 152331_._20_._peg_._1680 or 152331_._20_._peg_._2245 | -
rxn00709_c: ATP:uridine 5'-phosphotransferase | ATP + Uridine ⇌ ADP + H+ + UMP | cytosol | 2.7.1.48 | 152331_._20_._peg_._2206 | -
rxn00369_c: GTP:cytidine 5'-phosphotransferase | GTP + Cytidine ⇌ GDP + CMP + H+ | cytosol | 2.7.1.-, 2.7.1.48 | 152331_._20_._peg_._2206 | -
rxn00412_c: UTP:L-glutamine amido-ligase (ADP-forming) | H2O + ATP + L-Glutamine + UTP → ADP + Phosphate + L-Glutamate + CTP + 2 H+ | cytosol | 6.3.4.2 | 152331_._20_._peg_._1805 or 152331_._20_._peg_._119 | -
rxn00410_c: UTP:ammonia ligase(ADP-forming) | ATP + NH3 + UTP ⇌ ADP + Phosphate + CTP + 2 H+ | cytosol | 6.3.4.2 | 152331_._20_._peg_._1805 or 152331_._20_._peg_._119 | -
rxn01025_c: 5-Methylcytosine aminohydrolase | H2O + H+ + 5-Methylcytosine → NH3 + Thymine | cytosol | 3.5.4.1 | 152331_._20_._peg_._1404 | -
rxn00414_c: hydrogen-carbonate:L-glutamine amido-ligase (ADP-forming, carbamate-phosphorylating) | H2O + 2 ATP + L-Glutamine + H2CO3 → 2 ADP + Phosphate + L-Glutamate + 2 H+ + Carbamoylphosphate | cytosol | 6.3.5.5 | (152331_._20_._peg_._2301 or 152331_._20_._peg_._625) and (152331_._20_._peg_._2302 or 152331_._20_._peg_._624) | -
rxn01018_c: Carbamoyl-phosphate:L-aspartate carbamoyltransferase | L-Aspartate + Carbamoylphosphate → Phosphate + H+ + N-Carbamoyl-L-aspartate | cytosol | 2.1.3.2 | 152331_._20_._peg_._623 | -
rxn00365_c: ATP:cytidine 5'-phosphotransferase | ATP + Cytidine ⇌ ADP + CMP + H+ | cytosol | 2.7.1.-, 2.7.1.213, 2.7.1.48 | 152331_._20_._peg_._2206 | -
rxn00368_c: UTP:cytidine 5'-phosphotransferase | UTP + Cytidine ⇌ UDP + CMP + H+ | cytosol | 2.7.1.48 | 152331_._20_._peg_._2206 | -
rxn01800_c: Deoxycytidine aminohydrolase | H2O + H+ + Deoxycytidine → NH3 + Deoxyuridine | cytosol | 3.5.4.14, 3.5.4.5 | 152331_._20_._peg_._2236 | -
rxn01799_c: deoxyuridine:orthophosphate 2-deoxy-D-ribosyltransferase | Phosphate + Deoxyuridine ⇌ Uracil + deoxyribose-1-phosphate | cytosol | 2.4.2.1, 2.4.2.23, 2.4.2.3 | 152331_._20_._peg_._1711 or 152331_._20_._peg_._1713 | -
rxn00776_c: uracil hydro-lyase (adding D-ribose 5-phosphate;pseudouridine-5'-phosphate-forming) | Uracil + ribose-5-phosphate → H2O + Pseudouridine 5'-phosphate | cytosol | 3.2.-.-, 4.2.1.70 | (152331_._20_._peg_._1295 or 152331_._20_._peg_._2304) and 152331_._20_._peg_._2359 | -
rxn00711_c: UMP:diphosphate phospho-alpha-D-ribosyltransferase | Uracil + PRPP → PPi + H+ + UMP | cytosol | 2.4.2.9 | 152331_._20_._peg_._18 and 152331_._20_._peg_._2303 | -
rxn01366_c: Uridine:phosphate alpha-D-ribosyltransferase | Phosphate + Uridine ⇌ Uracil + Ribose 1-phosphate | cytosol | 2.4.2.2, 2.4.2.3 | 152331_._20_._peg_._1713 | -
rxn01648_c: Cytidine:orthophosphate alpha-D-ribosyltransferase | Phosphate + Cytidine ⇌ Cytosine + Ribose 1-phosphate | cytosol | 2.4.2.2 | 152331_._20_._peg_._1713 | -
rxn00717_c: Cytosine aminohydrolase | H2O + H+ + Cytosine → NH3 + Uracil | cytosol | 3.5.4.1 | 152331_._20_._peg_._1404 | -
rxn01360_c: (S)-dihydroorotate:fumarate oxidoreductase | O2 + S-Dihydroorotate → H2O2 + Orotate | cytosol | 1.3.3.1, 1.3.98.1 | 152331_._20_._peg_._492 | -
rxn01362_c: Orotidine-5'-phosphate:diphosphate phospho-alpha-D-ribosyl-transferase | PRPP + Orotate → PPi + H+ + Orotidylic acid | cytosol | 2.4.2.10 | 152331_._20_._peg_._493 or 152331_._20_._peg_._503 | -
rxn00710_c: orotidine-5'-phosphate carboxy-lyase (UMP-forming) | H+ + Orotidylic acid → CO2 + UMP | cytosol | 4.1.1.23 | 152331_._20_._peg_._494 | -
rxn01368_c: Cytidine aminohydrolase | H2O + H+ + Cytidine → NH3 + Uridine | cytosol | 3.5.4.5 | 152331_._20_._peg_._2236 | -
rxn01519_c: dUTP nucleotidohydrolase | H2O + dUTP → PPi + 2 H+ + dUMP | cytosol | 3.6.1.19, 3.6.1.23 | 152331_._20_._peg_._1914 or 152331_._20_._peg_._983 | -

Genes: 152331_._20_._peg_._2353, 152331_._20_._peg_._494, 152331_._20_._peg_._1404, 152331_._20_._peg_._131, 152331_._20_._peg_._493, 152331_._20_._peg_._503, 152331_._20_._peg_._622, 152331_._20_._peg_._2206, 152331_._20_._peg_._23, 152331_._20_._peg_._1295, 152331_._20_._peg_._2304, 152331_._20_._peg_._2359, 152331_._20_._peg_._18, 152331_._20_._peg_._2303, 152331_._20_._peg_._1805, 152331_._20_._peg_._119, 152331_._20_._peg_._623, 152331_._20_._peg_._2301, 152331_._20_._peg_._625, 152331_._20_._peg_._2302, 152331_._20_._peg_._624, 152331_._20_._peg_._1713, 152331_._20_._peg_._2245, 152331_._20_._peg_._2236, 152331_._20_._peg_._492, 152331_._20_._peg_._1273, 152331_._20_._peg_._1936, 152331_._20_._peg_._1937, 152331_._20_._peg_._1680, 152331_._20_._peg_._1711, 152331_._20_._peg_._1914, 152331_._20_._peg_._983, 152331_._20_._peg_._1945, 152331_._20_._peg_._1985, 152331_._20_._peg_._391, 152331_._20_._peg_._2344